Phospholipid Biosynthesis CL(12:0/12:0/16:1(11Z)/20:0) (PW757506)

Organism: Escherichia coli
Category: Metabolic

Description
Phospholipids are membrane components in E. coli. The major phospholipids of E. coli are phosphatidylethanolamine, phosphatidylglycerol and cardiolipin. All phospholipids contain sn-glycerol-3-phosphate esterified with fatty acids at the sn-1 and sn-2 positions. The reaction starts from a glycerone phosphate (dihydroxyacetone phosphate) produced in glycolysis. The glycerone phosphate is transformed to a sn-glycerol 3-phosphate (glycerol 3 phosphate) by NADPH driven glycerol-3-phosphate dehydrogenase. Sn-glycerol 3-phosphate is transformed to a 1-acyl-sn-glycerol 3-phosphate(1-oleyl-2-lyso-phosphatidate , 1-palmitoylglycerol 3-phosphate , 1-stearoyl-sn-glycerol 3-phosphate). This can be achieve by a sn-glycerol-3-phosphate 1-0-acyltransferase that interacts either with a long-chain acyl-CoA or with an acyl-[acp]. The 1-acyl-sn-glycerol 3-phosphate is transformed into a 1,2-diacyl-sn-glycerol 3-phosphate through a 1-acylglycerol-3-phosphate O-acyltransferase. This compound is then converted into a CPD-diacylglycerol through a CTP (phosphatidate cytididyltransferase. CPD-diacylglycerol can be transformed either to a L-1-phosphatidylserine or a L-1-phosphatidylglycerol-phosphate through a phosphatidylserine synthase or a phosphatidylglycerophosphate synthase respectively. The L-1-phosphatidylserine transforms into L-1-phosphatidylethanolamine through a phosphatidylserine decarboxylase, o the other hand L-1-phosphatidylglycerol-phosphate gets transformed into a L-1-phosphatidyl-glycerol through a phosphatidylglycerophosphatase. These 2 products combines produce a cardiolipin and a ethanolamine. The L-1 phosphatidyl-glycerol can also interact with cardiolipin synthase resulting in a glycerol and a cardiolipin.

References
PMID 26443744